Model Exported from COBRA Toolbox (hongzhonglu/yeast_GEM_multi_omics_analysis): Beta-alanine metabolism
Organism: Saccharomyces cerevisiae S288C
4 reactions and 3 genes.

1. aldehyde dehydrogenase (3-aminopropanal, NAD) (r_0172)
   3-aminopropanal + H2O + NAD → beta-alanine + 2 H+ + NADH  (cytoplasm)
   Genes: HFD1 or ALD3 or ALD2

2. beta-alanine:2-oxoglutarate aminotransferase (r_4572)
   2-oxoglutarate + beta-alanine ⇌ L-glutamate + 3-oxopropanoate  (cytoplasm)
   Note: metabolites observed in metabolomics data (PR #156)

3. 3-Oxopropanoate:NAD+ oxidoreductase (decarboxylating, CoA-acetylating) (r_4573)
   CoA + NAD + 3-oxopropanoate → acetyl-CoA + CO2 + NADH  (cytoplasm)
   Note: metabolites observed in metabolomics data (PR #156)

4. 3-Oxopropanoate:NADP+ oxidoreductase (decarboxylating, CoA-acetylating) (r_4574)
   CoA + NADP(+) + 3-oxopropanoate → acetyl-CoA + CO2 + NADPH  (cytoplasm)
   Note: metabolites observed in metabolomics data (PR #156)